One subsystem of AGORA2 Escherichia coli O104 H4 str 11 4632 C2, a genome-scale metabolic model of Escherichia coli O104 H4 str 11 4632 C2, version 2.01: 132 reactions and 11 genes.

- 10-methyl-trans-undec-2-enoyl-ACP + H+ + NADH -> 10-methyl-undecanoyl-ACP + NAD+ in the cytosol. 10-methyl-trans-undec-2-enoyl-ACPNAD+ oxidoreductase (A-specific) (EC 1.3.1.9), encoded by EULG_RS09845. MetaNetX MNXR27722.
- 10-methyl-undecanoyl-ACP + H+ + Malonyl-[acyl-carrier protein] -> 12-methyl-3-oxo-tridecanoyl-ACP + acyl carrier protein + CO2 in the cytosol. 10-methyl-undecanoyl-ACPmalonyl-[acyl-carrier-protein] C-acyltransferase (decarboxylating) (EC 2.3.1.41), encoded by EULG_RS10970 and EULG_RS10990. MetaNetX MNXR47572.
- 12-methyl-3-oxo-tridecanoyl-ACP + H+ + NADPH <-> 12-methyl-3-hydroxy-tridecanoyl-ACP + NADP+ in the cytosol. 12-methyl-3-oxo-tridecanoyl-ACPNADP+ oxidoreductase (EC 1.1.1.100), encoded by EULG_RS10980. MetaNetX MNXR27700.
- acyl carrier protein + CO2 + H2O + Myristoyl-ACP (n-C14:0ACP) + 2 NADP+ -> Dodecanoyl-ACP (n-C12:0ACP) + 3 H+ + Malonyl-[acyl-carrier protein] + 2 NADPH in the cytosol. Fatty-acyl-ACP synthase (n-C14:0ACP), reversed, no gene assigned. MetaNetX MNXR55397.
- Dodecanoyl-ACP (n-C12:0ACP) + H+ + Malonyl-[acyl-carrier protein] -> 3-Oxotetradecanoyl-[acyl-carrier protein] + acyl carrier protein + CO2 in the cytosol. 3-oxoacyl-[acyl-carrier-protein] synthase (n-C14:0) (EC 2.3.1.41), encoded by (EULG_RS10990 and EULG_RS10970) or EULG_RS04050. MetaNetX MNXR81382.
- 3-Oxotetradecanoyl-[acyl-carrier protein] + H+ + NADPH <-> (R)-3-Hydroxytetradecanoyl-[acyl-carrier protein] + NADP+ in the cytosol. 3-oxoacyl-[acyl-carrier-protein] reductase (n-C14:0) (EC 1.1.1.100), encoded by EULG_RS10980. MetaNetX MNXR68185.
- (R)-3-Hydroxytetradecanoyl-[acyl-carrier protein] -> H2O + trans-Tetradec-2-enoyl-[acyl-carrier protein] in the cytosol. 3-hydroxyacyl-[acyl-carrier-protein] dehydratase (n-C14:0) (EC 4.2.1.59), no gene assigned. MetaNetX MNXR68170.
- H+ + NADH + trans-Tetradec-2-enoyl-[acyl-carrier protein] -> Myristoyl-ACP (n-C14:0ACP) + NAD+ in the cytosol. enoyl-[acyl-carrier-protein] reductase (NADH) (n-C14:0) (EC 1.3.1.9), encoded by EULG_RS09845. MetaNetX MNXR68773.
- H+ + Malonyl-[acyl-carrier protein] + Myristoyl-ACP (n-C14:0ACP) -> 3-Oxohexadecanoyl-[acyl-carrier protein] + acyl carrier protein + CO2 in the cytosol. 3-oxoacyl-[acyl-carrier-protein] synthase (n-C16:0) (EC 2.3.1.41), encoded by (EULG_RS10990 and EULG_RS10970) or EULG_RS04050. MetaNetX MNXR81383.
- 3-Oxohexadecanoyl-[acyl-carrier protein] + H+ + NADPH <-> R-3-hydroxypalmitoyl-[acyl-carrier protein] + NADP+ in the cytosol. 3-oxoacyl-[acyl-carrier-protein] reductase (n-C16:0) (EC 1.1.1.100), encoded by EULG_RS10980. MetaNetX MNXR68186.
- R-3-hydroxypalmitoyl-[acyl-carrier protein] -> H2O + trans-Hexadec-2-enoyl-[acyl-carrier protein] in the cytosol. 3-hydroxyacyl-[acyl-carrier-protein] dehydratase (n-C16:0) (EC 4.2.1.59), no gene assigned. MetaNetX MNXR68172.
- H+ + NADH + trans-Hexadec-2-enoyl-[acyl-carrier protein] -> NAD+ + Palmitoyl-ACP (n-C16:0ACP) in the cytosol. enoyl-[acyl-carrier-protein] reductase (NADH) (n-C16:0) (EC 1.3.1.9), encoded by EULG_RS09845. MetaNetX MNXR74372.
- H+ + Malonyl-[acyl-carrier protein] + Palmitoyl-ACP (n-C16:0ACP) -> 3-Oxooctadecanoyl-[acyl-carrier protein] + acyl carrier protein + CO2 in the cytosol. 3-oxoacyl-[acyl-carrier-protein] synthase (n-C18:0) (EC 2.3.1.41), encoded by EULG_RS10970 and EULG_RS10990. MetaNetX MNXR79893.
- 3-Oxooctadecanoyl-[acyl-carrier protein] + H+ + NADPH <-> (R)-3-Hydroxyoctadecanoyl-[acyl-carrier protein] + NADP+ in the cytosol. 3-oxoacyl-[acyl-carrier-protein] reductase (n-C18:0) (EC 1.1.1.100), encoded by EULG_RS10980. MetaNetX MNXR27735.
- (R)-3-Hydroxyoctadecanoyl-[acyl-carrier protein] -> H2O + trans-octadec-2-enoyl-[acyl-carrier protein] in the cytosol. 3-hydroxyacyl-[acyl-carrier-protein] dehydratase (n-C18:0) (EC 4.2.1.59), no gene assigned. MetaNetX MNXR27736.
- H+ + NADH + trans-octadec-2-enoyl-[acyl-carrier protein] -> NAD+ + Octadecanoyl-ACP (n-C18:0ACP) in the cytosol. enoyl-[acyl-carrier-protein] reductase (NADH) (n-C18:0) (EC 1.3.1.9), encoded by EULG_RS09845. MetaNetX MNXR27738.
- H+ + Malonyl-[acyl-carrier protein] + Octanoyl-ACP (n-C8:0ACP) -> 3-Oxodecanoyl-[acyl-carrier protein] + acyl carrier protein + CO2 in the cytosol. 3-oxoacyl-[acyl-carrier-protein] synthase (n-C10:0) (EC 2.3.1.41), encoded by (EULG_RS10990 and EULG_RS10970) or EULG_RS04050. MetaNetX MNXR81380.
- 3-Oxodecanoyl-[acyl-carrier protein] + H+ + NADPH <-> (R)-3-Hydroxydecanoyl-[acyl-carrier protein] + NADP+ in the cytosol. 3-oxoacyl-[acyl-carrier-protein] reductase (n-C10:0) (EC 1.1.1.100), encoded by EULG_RS10980. MetaNetX MNXR68183.
- (R)-3-Hydroxydecanoyl-[acyl-carrier protein] -> H2O + trans-Dec-2-enoyl-[acyl-carrier protein] in the cytosol. 3-hydroxyacyl-[acyl-carrier-protein] dehydratase (n-C10:0) (EC 4.2.1.59), no gene assigned. MetaNetX MNXR68167.
- H+ + NADH + trans-Dec-2-enoyl-[acyl-carrier protein] -> Decanoyl-ACP (n-C10:0ACP) + NAD+ in the cytosol. enoyl-[acyl-carrier-protein] reductase (NADH) (n-C10:0) (EC 1.3.1.9), encoded by EULG_RS09845. MetaNetX MNXR68768.
- Decanoyl-ACP (n-C10:0ACP) + H+ + Malonyl-[acyl-carrier protein] -> 3-Oxododecanoyl-[acyl-carrier protein] + acyl carrier protein + CO2 in the cytosol. 3-oxoacyl-[acyl-carrier-protein] synthase (n-C12:0) (EC 2.3.1.41), encoded by (EULG_RS10990 and EULG_RS10970) or EULG_RS04050. MetaNetX MNXR81381.
- 3-Oxododecanoyl-[acyl-carrier protein] + H+ + NADPH <-> (R)-3-Hydroxydodecanoyl-[acyl-carrier protein] + NADP+ in the cytosol. 3-oxoacyl-[acyl-carrier-protein] reductase (n-C12:0) (EC 1.1.1.100), encoded by EULG_RS10980. MetaNetX MNXR68184.
- (R)-3-Hydroxydodecanoyl-[acyl-carrier protein] -> H2O + trans-Dodec-2-enoyl-[acyl-carrier protein] in the cytosol. 3-hydroxyacyl-[acyl-carrier-protein] dehydratase (n-C12:0) (EC 4.2.1.59), no gene assigned. MetaNetX MNXR68168.
- H+ + NADH + trans-Dodec-2-enoyl-[acyl-carrier protein] -> Dodecanoyl-ACP (n-C12:0ACP) + NAD+ in the cytosol. enoyl-[acyl-carrier-protein] reductase (NADH) (n-C12:0) (EC 1.3.1.9), encoded by EULG_RS09845. MetaNetX MNXR68770.
- 10-methyl-dodecanoyl-ACP + H+ + Malonyl-[acyl-carrier protein] -> 12-methyl-3-oxo-tetra-decanoyl-ACP + acyl carrier protein + CO2 in the cytosol. 10-methyl-dodecanoyl-ACPmalonyl-[acyl-carrier-protein] C-acyltransferase (decarboxylating) (EC 2.3.1.41), encoded by EULG_RS10990 and EULG_RS10970. MetaNetX MNXR47558.
- 12-methyl-3-oxo-tetra-decanoyl-ACP + H+ + NADPH <-> 12-methyl-3-hydroxy-tetra-decanoyl-ACP + NADP+ in the cytosol. 12-methyl-3-oxo-tetra-decanoyl-ACPNADP+ oxidoreductase (EC 1.1.1.100), encoded by EULG_RS10980. MetaNetX MNXR27650.
- 12-methyl-3-hydroxy-tetra-decanoyl-ACP -> 12-methyl-trans-tetra-dec-2-enoyl-ACP + H2O in the cytosol. 12-methyl-3-hydroxy-tetra-decanoyl-ACP hydro-lyase (EC 4.2.1.59), no gene assigned. MetaNetX MNXR27651.
- 12-methyl-trans-tetra-dec-2-enoyl-ACP + H+ + NADH -> 12-methyl-tetra-decanoyl-ACP + NAD+ in the cytosol. 12-methyl-trans-tetra-dec-2-enoyl-ACPNAD+ oxidoreductase (A-specific) (EC 1.3.1.9), encoded by EULG_RS09845. MetaNetX MNXR27711.
- 12-methyl-tetra-decanoyl-ACP + H+ + Malonyl-[acyl-carrier protein] -> 14-methyl-3-oxo-hexa-decanoyl-ACP + acyl carrier protein + CO2 in the cytosol. 12-methyl-tetra-decanoyl-ACPmalonyl-[acyl-carrier-protein] C-acyltransferase (decarboxylating) (EC 2.3.1.41), encoded by EULG_RS10990 and EULG_RS10970. MetaNetX MNXR47559.
- 14-methyl-3-oxo-hexa-decanoyl-ACP + H+ + NADPH <-> 14-methyl-3-hydroxy-hexa-decanoyl-ACP + NADP+ in the cytosol. 14-methyl-3-oxo-hexa-decanoyl-ACPNADP+ oxidoreductase (EC 1.1.1.100), encoded by EULG_RS10980. MetaNetX MNXR27654.
- 14-methyl-3-hydroxy-hexa-decanoyl-ACP -> 14-methyl-trans-hexa-dec-2-enoyl-ACP + H2O in the cytosol. 14-methyl-3-hydroxy-hexa-decanoyl-ACP hydro-lyase (EC 4.2.1.59), no gene assigned. MetaNetX MNXR27655.
- 14-methyl-trans-hexa-dec-2-enoyl-ACP + H+ + NADH -> 14-methyl-hexa-decanoyl-ACP + NAD+ in the cytosol. 14-methyl-trans-hexa-dec-2-enoyl-ACPNAD+ oxidoreductase (A-specific) (EC 1.3.1.9), encoded by EULG_RS09845. MetaNetX MNXR27712.
- 11-methyl-dodecanoyl-ACP + H+ + Malonyl-[acyl-carrier protein] -> 13-methyl-3-oxo-tetra-decanoyl-ACP + acyl carrier protein + CO2 in the cytosol. 11-methyl-dodecanoyl-ACPmalonyl-[acyl-carrier-protein] C-acyltransferase (decarboxylating) (EC 2.3.1.41), encoded by EULG_RS10970 and EULG_RS10990. MetaNetX MNXR47565.
- 13-methyl-3-oxo-tetra-decanoyl-ACP + H+ + NADPH <-> 13-methyl-3-hydroxy-tetra-decanoyl-ACP + NADP+ in the cytosol. 13-methyl-3-oxo-tetra-decanoyl-ACPNADP+ oxidoreductase (EC 1.1.1.100), encoded by EULG_RS10980. MetaNetX MNXR27675.
- 13-methyl-3-hydroxy-tetra-decanoyl-ACP -> 13-methyl-trans-tetra-dec-2-enoyl-ACP + H2O in the cytosol. 13-methyl-3-hydroxy-tetra-decanoyl-ACP hydro-lyase (EC 4.2.1.59), no gene assigned. MetaNetX MNXR27676.
- 13-methyl-trans-tetra-dec-2-enoyl-ACP + H+ + NADH -> 13-methyl-tetra-decanoyl-ACP + NAD+ in the cytosol. 13-methyl-trans-tetra-dec-2-enoyl-ACPNAD+ oxidoreductase (A-specific) (EC 1.3.1.9), encoded by EULG_RS09845. MetaNetX MNXR27717.
- 13-methyl-tetra-decanoyl-ACP + H+ + Malonyl-[acyl-carrier protein] -> 15-methyl-3-oxo-hexa-decanoyl-ACP + acyl carrier protein + CO2 in the cytosol. 13-methyl-tetra-decanoyl-ACPmalonyl-[acyl-carrier-protein] C-acyltransferase (decarboxylating) (EC 2.3.1.41), encoded by EULG_RS10990 and EULG_RS10970. MetaNetX MNXR47566.
- 15-methyl-3-oxo-hexa-decanoyl-ACP + H+ + NADPH <-> 15-methyl-3-hydroxy-hexa-decanoyl-ACP + NADP+ in the cytosol. 15-methyl-3-oxo-hexa-decanoyl-ACPNADP+ oxidoreductase (EC 1.1.1.100), encoded by EULG_RS10980. MetaNetX MNXR27679.
- 15-methyl-3-hydroxy-hexa-decanoyl-ACP -> 15-methyl-trans-hexa-dec-2-enoyl-ACP + H2O in the cytosol. 15-methyl-3-hydroxy-hexa-decanoyl-ACP hydro-lyase (EC 4.2.1.59), no gene assigned. MetaNetX MNXR27680.
- 15-methyl-trans-hexa-dec-2-enoyl-ACP + H+ + NADH -> 15-methyl-hexa-decanoyl-ACP + NAD+ in the cytosol. 15-methyl-trans-hexa-dec-2-enoyl-ACPNAD+ oxidoreductase (A-specific) (EC 1.3.1.9), encoded by EULG_RS09845. MetaNetX MNXR27718.
- 12-methyl-tridecanoyl-ACP + H+ + Malonyl-[acyl-carrier protein] -> 14-methyl-3-oxo-pentadecanoyl-ACP + acyl carrier protein + CO2 in the cytosol. 12-methyl-tridecanoyl-ACPmalonyl-[acyl-carrier-protein] C-acyltransferase (decarboxylating) (EC 2.3.1.41), encoded by EULG_RS10970 and EULG_RS10990. MetaNetX MNXR47573.
- 14-methyl-3-oxo-pentadecanoyl-ACP + H+ + NADPH <-> 14-methyl-3-hydroxy-pentadecanoyl-ACP + NADP+ in the cytosol. 14-methyl-3-oxo-pentadecanoyl-ACPNADP+ oxidoreductase (EC 1.1.1.100), encoded by EULG_RS10980. MetaNetX MNXR27704.
- 2-methylpropionyl-ACP,isobutyryl-ACP + H+ + Malonyl-[acyl-carrier protein] -> 4-methyl-3-oxo-pentanoyl-ACP + acyl carrier protein + CO2 in the cytosol. 2-methylpropionyl-ACPmalonyl-[acyl-carrier-protein] C-acyltransferase (decarboxylating) (EC 2.3.1.41), encoded by EULG_RS10990 and EULG_RS10970. MetaNetX MNXR47568.
- 4-methyl-3-oxo-pentanoyl-ACP + H+ + NADPH <-> 4-methyl-3-hydroxy-pentanoyl-ACP + NADP+ in the cytosol. 4-methyl-3-oxo-pentanoyl-ACPNADP+ oxidoreductase (EC 1.1.1.100), encoded by EULG_RS10980. MetaNetX MNXR27684.
- 3-methylbutanoyl-ACP,isovaleryl-ACP + H+ + Malonyl-[acyl-carrier protein] -> 5-methyl-3-oxo-hexanoyl-ACP + acyl carrier protein + CO2 in the cytosol. 3-methylbutanoyl-ACPmalonyl-[acyl-carrier-protein] C-acyltransferase (decarboxylating) (EC 2.3.1.41), encoded by EULG_RS10990 and EULG_RS10970. MetaNetX MNXR47561.
- 5-methyl-3-oxo-hexanoyl-ACP + H+ + NADPH <-> 5-methyl-3-hydroxy-hexanoyl-ACP + NADP+ in the cytosol. 5-methyl-3-oxo-hexanoyl-ACPNADP+ oxidoreductase (EC 1.1.1.100), encoded by EULG_RS10980. MetaNetX MNXR27659.
- 5-methyl-3-hydroxy-hexanoyl-ACP -> 5-methyl-trans-hex-2-enoyl-ACP + H2O in the cytosol. 5-methyl-3-hydroxy-hexanoyl-ACP hydro-lyase (EC 4.2.1.59), no gene assigned. MetaNetX MNXR27660.
- 5-methyl-trans-hex-2-enoyl-ACP + H+ + NADH -> 5-methyl-hexanoyl-ACP + NAD+ in the cytosol. 5-methyl-trans-hex-2-enoyl-ACPNAD+ oxidoreductase (A-specific) (EC 1.3.1.9), encoded by EULG_RS09845. MetaNetX MNXR27713.
- 5-methyl-hexanoyl-ACP + H+ + Malonyl-[acyl-carrier protein] -> 7-methyl-3-oxo-octanoyl-ACP + acyl carrier protein + CO2 in the cytosol. 5-methyl-hexanoyl-ACPmalonyl-[acyl-carrier-protein] C-acyltransferase (decarboxylating) (EC 2.3.1.41), encoded by EULG_RS10970 and EULG_RS10990. MetaNetX MNXR47562.
- 7-methyl-3-oxo-octanoyl-ACP + H+ + NADPH <-> 7-methyl-3-hydroxy-octanoyl-ACP + NADP+ in the cytosol. 7-methyl-3-oxo-octanoyl-ACPNADP+ oxidoreductase (EC 1.1.1.100), encoded by EULG_RS10980. MetaNetX MNXR27663.
- 7-methyl-3-hydroxy-octanoyl-ACP -> 7-methyl-trans-oct-2-enoyl-ACP + H2O in the cytosol. 7-methyl-3-hydroxy-octanoyl-ACP hydro-lyase (EC 4.2.1.59), no gene assigned. MetaNetX MNXR27664.
- 7-methyl-trans-oct-2-enoyl-ACP + H+ + NADH -> 7-methyl-octanoyl-ACP + NAD+ in the cytosol. 7-methyl-trans-oct-2-enoyl-ACPNAD+ oxidoreductase (A-specific) (EC 1.3.1.9), encoded by EULG_RS09845. MetaNetX MNXR27714.
- 7-methyl-octanoyl-ACP + H+ + Malonyl-[acyl-carrier protein] -> 9-methyl-3-oxo-decanoyl-ACP + acyl carrier protein + CO2 in the cytosol. 7-methyl-octanoyl-ACPmalonyl-[acyl-carrier-protein] C-acyltransferase (decarboxylating) (EC 2.3.1.41), encoded by EULG_RS10990 and EULG_RS10970. MetaNetX MNXR47563.
- 9-methyl-3-oxo-decanoyl-ACP + H+ + NADPH <-> 9-methyl-3-hydroxy-decanoyl-ACP + NADP+ in the cytosol. 9-methyl-3-oxo-decanoyl-ACPNADP+ oxidoreductase (EC 1.1.1.100), encoded by EULG_RS10980. MetaNetX MNXR27667.
- 9-methyl-3-hydroxy-decanoyl-ACP -> 9-methyl-trans-dec-2-enoyl-ACP + H2O in the cytosol. 9-methyl-3-hydroxy-decanoyl-ACP hydro-lyase (EC 4.2.1.59), no gene assigned. MetaNetX MNXR27668.
- 9-methyl-trans-dec-2-enoyl-ACP + H+ + NADH -> 9-methyl-decanoyl-ACP + NAD+ in the cytosol. 9-methyl-trans-dec-2-enoyl-ACPNAD+ oxidoreductase (A-specific) (EC 1.3.1.9), encoded by EULG_RS09845. MetaNetX MNXR27715.
- 9-methyl-decanoyl-ACP + H+ + Malonyl-[acyl-carrier protein] -> 11-methyl-3-oxo-dodecanoyl-ACP + acyl carrier protein + CO2 in the cytosol. 9-methyl-decanoyl-ACPmalonyl-[acyl-carrier-protein] C-acyltransferase (decarboxylating) (EC 2.3.1.41), encoded by EULG_RS10970 and EULG_RS10990. MetaNetX MNXR47564.
- 11-methyl-3-oxo-dodecanoyl-ACP + H+ + NADPH <-> 11-methyl-3-hydroxy-dodecanoyl-ACP + NADP+ in the cytosol. 11-methyl-3-oxo-dodecanoyl-ACPNADP+ oxidoreductase (EC 1.1.1.100), encoded by EULG_RS10980. MetaNetX MNXR27671.
- 11-methyl-3-hydroxy-dodecanoyl-ACP -> 11-methyl-trans-dodec-2-enoyl-ACP + H2O in the cytosol. 11-methyl-3-hydroxy-dodecanoyl-ACP hydro-lyase (EC 4.2.1.59), no gene assigned. MetaNetX MNXR27672.
- 11-methyl-trans-dodec-2-enoyl-ACP + H+ + NADH -> 11-methyl-dodecanoyl-ACP + NAD+ in the cytosol. 11-methyl-trans-dodec-2-enoyl-ACPNAD+ oxidoreductase (A-specific) (EC 1.3.1.9), encoded by EULG_RS09845. MetaNetX MNXR27716.
- 2-methylbutanoyl-ACP,2-methylbutyryl-ACP + H+ + Malonyl-[acyl-carrier protein] -> 4-methyl-3-oxo-hexanoyl-ACP + acyl carrier protein + CO2 in the cytosol. 4-methyl-3-oxo-hexanoyl-ACPmalonyl-[acyl-carrier-protein] C-acyltransferase (decarboxylating) (EC 2.3.1.41), encoded by EULG_RS10970 and EULG_RS10990. MetaNetX MNXR47554.
- 4-methyl-3-oxo-hexanoyl-ACP + H+ + NADPH <-> 4-methyl-3-hydroxy-hexanoyl-ACP + NADP+ in the cytosol. 4-methyl-3-oxo-hexanoyl-ACPNADP+ oxidoreductase (EC 1.1.1.100), encoded by EULG_RS10980. MetaNetX MNXR27634.
- 4-methyl-3-hydroxy-hexanoyl-ACP -> 4-methyl-trans-hex-2-enoyl-ACP + H2O in the cytosol. 4-methyl-3-hydroxy-hexanoyl-ACP hydro-lyase (EC 4.2.1.59), no gene assigned. MetaNetX MNXR27635.
- 4-methyl-trans-hex-2-enoyl-ACP + H+ + NADH -> 4-methyl-hexanoyl-ACP + NAD+ in the cytosol. 4-methyl-trans-hex-2-enoyl-ACPNAD+ oxidoreductase (A-specific) (EC 1.3.1.9), encoded by EULG_RS09845. MetaNetX MNXR27707.
- 4-methyl-hexanoyl-ACP + H+ + Malonyl-[acyl-carrier protein] -> 6-methyl-3-oxo-octanoyl-ACP + acyl carrier protein + CO2 in the cytosol. 4-methyl-hexanoyl-ACPmalonyl-[acyl-carrier-protein] C-acyltransferase (decarboxylating) (EC 2.3.1.41), encoded by EULG_RS10990 and EULG_RS10970. MetaNetX MNXR47555.
- 6-methyl-3-oxo-octanoyl-ACP + H+ + NADPH <-> 6-methyl-3-hydroxy-octanoyl-ACP + NADP+ in the cytosol. 6-methyl-3-oxo-octanoyl-ACPNADP+ oxidoreductase (EC 1.1.1.100), encoded by EULG_RS10980. MetaNetX MNXR27638.
- 6-methyl-3-hydroxy-octanoyl-ACP -> 6-methyl-trans-oct-2-enoyl-ACP + H2O in the cytosol. 6-methyl-3-hydroxy-octanoyl-ACP hydro-lyase (EC 4.2.1.59), no gene assigned. MetaNetX MNXR27639.
- 6-methyl-trans-oct-2-enoyl-ACP + H+ + NADH -> 6-methyl-octanoyl-ACP + NAD+ in the cytosol. 6-methyl-trans-oct-2-enoyl-ACPNAD+ oxidoreductase (A-specific) (EC 1.3.1.9), encoded by EULG_RS09845. MetaNetX MNXR27708.
- 6-methyl-octanoyl-ACP + H+ + Malonyl-[acyl-carrier protein] -> 8-methyl-3-oxo-decanoyl-ACP + acyl carrier protein + CO2 in the cytosol. 6-methyl-octanoyl-ACPmalonyl-[acyl-carrier-protein] C-acyltransferase (decarboxylating) (EC 2.3.1.41), encoded by EULG_RS10970 and EULG_RS10990. MetaNetX MNXR47556.
- 8-methyl-3-oxo-decanoyl-ACP + H+ + NADPH <-> 8-methyl-3-hydroxy-decanoyl-ACP + NADP+ in the cytosol. 8-methyl-3-oxo-decanoyl-ACPNADP+ oxidoreductase (EC 1.1.1.100), encoded by EULG_RS10980. MetaNetX MNXR27642.
- 8-methyl-3-hydroxy-decanoyl-ACP -> 8-methyl-trans-dec-2-enoyl-ACP + H2O in the cytosol. 8-methyl-3-hydroxy-decanoyl-ACP hydro-lyase (EC 4.2.1.59), no gene assigned. MetaNetX MNXR27643.
- 8-methyl-trans-dec-2-enoyl-ACP + H+ + NADH -> 8-methyl-decanoyl-ACP + NAD+ in the cytosol. 8-methyl-trans-dec-2-enoyl-ACPNAD+ oxidoreductase (A-specific) (EC 1.3.1.9), encoded by EULG_RS09845. MetaNetX MNXR27709.
- 8-methyl-decanoyl-ACP + H+ + Malonyl-[acyl-carrier protein] -> 10-methyl-3-oxo-dodecanoyl-ACP + acyl carrier protein + CO2 in the cytosol. 8-methyl-decanoyl-ACPmalonyl-[acyl-carrier-protein] C-acyltransferase (decarboxylating) (EC 2.3.1.41), encoded by EULG_RS10990 and EULG_RS10970. MetaNetX MNXR47557.
- 10-methyl-3-oxo-dodecanoyl-ACP + H+ + NADPH <-> 10-methyl-3-hydroxy-dodecanoyl-ACP + NADP+ in the cytosol. 10-methyl-3-oxo-dodecanoyl-ACPNADP+ oxidoreductase (EC 1.1.1.100), encoded by EULG_RS10980. MetaNetX MNXR27646.
- 10-methyl-3-hydroxy-dodecanoyl-ACP -> 10-methyl-trans-dodec-2-enoyl-ACP + H2O in the cytosol. 10-methyl-3-hydroxy-dodecanoyl-ACP hydro-lyase (EC 4.2.1.59), no gene assigned. MetaNetX MNXR27647.
- 10-methyl-trans-dodec-2-enoyl-ACP + H+ + NADH -> 10-methyl-dodecanoyl-ACP + NAD+ in the cytosol. 10-methyl-trans-dodec-2-enoyl-ACPNAD+ oxidoreductase (A-specific) (EC 1.3.1.9), encoded by EULG_RS09845. MetaNetX MNXR27710.
- 4-methyl-pentanoyl-ACP + H+ + Malonyl-[acyl-carrier protein] -> 6-methyl-3-oxo-heptanoyl-ACP + acyl carrier protein + CO2 in the cytosol. 4-methyl-pentanoyl-ACPmalonyl-[acyl-carrier-protein] C-acyltransferase (decarboxylating) (EC 2.3.1.41), encoded by EULG_RS10970 and EULG_RS10990. MetaNetX MNXR47569.
- 6-methyl-3-oxo-heptanoyl-ACP + H+ + NADPH <-> 6-methyl-3-hydroxy-heptanoyl-ACP + NADP+ in the cytosol. 6-methyl-3-oxo-heptanoyl-ACPNADP+ oxidoreductase (EC 1.1.1.100), encoded by EULG_RS10980. MetaNetX MNXR27688.
- Butyryl-ACP (n-C4:0ACP) + H+ + Malonyl-[acyl-carrier protein] -> 3-Oxohexanoyl-[acyl-carrier protein] + acyl carrier protein + CO2 in the cytosol. 3-oxoacyl-[acyl-carrier-protein] synthase (n-C6:0) (EC 2.3.1.41), encoded by (EULG_RS10970 and EULG_RS10990) or EULG_RS04050. MetaNetX MNXR81385.
- 3-Oxohexanoyl-[acyl-carrier protein] + H+ + NADPH <-> (R)-3-Hydroxyhexanoyl-[acyl-carrier protein] + NADP+ in the cytosol. 3-oxoacyl-[acyl-carrier-protein] reductase (n-C6:0) (EC 1.1.1.100), encoded by EULG_RS10980. MetaNetX MNXR68190.
- (R)-3-Hydroxyhexanoyl-[acyl-carrier protein] -> H2O + trans-Hex-2-enoyl-[acyl-carrier protein] in the cytosol. 3-hydroxyacyl-[acyl-carrier-protein] dehydratase (n-C6:0) (EC 4.2.1.59), no gene assigned. MetaNetX MNXR68177.
- H+ + NADH + trans-Hex-2-enoyl-[acyl-carrier protein] -> Hexanoyl-ACP (n-C6:0ACP) + NAD+ in the cytosol. enoyl-[acyl-carrier-protein] reductase (NADH) (n-C6:0) (EC 1.3.1.9), encoded by EULG_RS09845. MetaNetX MNXR68780.
- H+ + Hexanoyl-ACP (n-C6:0ACP) + Malonyl-[acyl-carrier protein] -> 3-Oxooctanoyl-[acyl-carrier protein] + acyl carrier protein + CO2 in the cytosol. 3-oxoacyl-[acyl-carrier-protein] synthase (n-C8:0) (EC 2.3.1.41), encoded by (EULG_RS10970 and EULG_RS10990) or EULG_RS04050. MetaNetX MNXR81386.
- 3-Oxooctanoyl-[acyl-carrier protein] + H+ + NADPH <-> (R)-3-Hydroxyoctanoyl-[acyl-carrier protein] + NADP+ in the cytosol. 3-oxoacyl-[acyl-carrier-protein] reductase (n-C8:0) (EC 1.1.1.100), encoded by EULG_RS10980. MetaNetX MNXR68191.
- (R)-3-Hydroxyoctanoyl-[acyl-carrier protein] -> H2O + trans-Oct-2-enoyl-[acyl-carrier protein] in the cytosol. 3-hydroxyacyl-[acyl-carrier-protein] dehydratase (n-C8:0) (EC 4.2.1.59), no gene assigned. MetaNetX MNXR68178.
- H+ + NADH + trans-Oct-2-enoyl-[acyl-carrier protein] -> NAD+ + Octanoyl-ACP (n-C8:0ACP) in the cytosol. enoyl-[acyl-carrier-protein] reductase (NADH) (n-C8:0) (EC 1.3.1.9), encoded by EULG_RS09845. MetaNetX MNXR68782.
- 6-methyl-heptanoyl-ACP + H+ + Malonyl-[acyl-carrier protein] -> 8-methyl-3-oxo-nonanoyl-ACP + acyl carrier protein + CO2 in the cytosol. 6-methyl-heptanoyl-ACPmalonyl-[acyl-carrier-protein] C-acyltransferase (decarboxylating) (EC 2.3.1.41), encoded by EULG_RS10990 and EULG_RS10970. MetaNetX MNXR47570.
- 8-methyl-3-oxo-nonanoyl-ACP + H+ + NADPH <-> 8-methyl-3-hydroxy-nonanoyl-ACP + NADP+ in the cytosol. 8-methyl-3-oxo-nonanoyl-ACPNADP+ oxidoreductase (EC 1.1.1.100), encoded by EULG_RS10980. MetaNetX MNXR27692.
- 8-methyl-nonanoyl-ACP + H+ + Malonyl-[acyl-carrier protein] -> 10-methyl-3-oxo-undecanoyl-ACP + acyl carrier protein + CO2 in the cytosol. 8-methyl-nonanoyl-ACPmalonyl-[acyl-carrier-protein] C-acyltransferase (decarboxylating) (EC 2.3.1.41), encoded by EULG_RS10970 and EULG_RS10990. MetaNetX MNXR47571.
- 10-methyl-3-oxo-undecanoyl-ACP + H+ + NADPH <-> 10-methyl-3-hydroxy-undecanoyl-ACP + NADP+ in the cytosol. 10-methyl-3-oxo-undecanoyl-ACPNADP+ oxidoreductase (EC 1.1.1.100), encoded by EULG_RS10980. MetaNetX MNXR27696.
- Acetyl-ACP + H+ + Malonyl-[acyl-carrier protein] -> acyl carrier protein + Acetoacetyl-ACP + CO2 in the cytosol. beta-ketoacyl-ACP synthase (EC 2.3.1.41), encoded by (EULG_RS10970 and EULG_RS10990) or EULG_RS04050. MetaNetX MNXR83172.
- Acetoacetyl-ACP + H+ + NADPH <-> (3R)-3-Hydroxyacyl-[acyl-carrier protein] + NADP+ in the cytosol. 3-oxoacyl-[acyl-carrier-protein] reductase (n-C4:0) (EC 1.1.1.100), encoded by EULG_RS10980. MetaNetX MNXR74285.
- (3R)-3-Hydroxyacyl-[acyl-carrier protein] -> But-2-enoyl-[acyl-carrier protein] + H2O in the cytosol. 3-hydroxyacyl-[acyl-carrier-protein] dehydratase (n-C4:0) (EC 4.2.1.59), no gene assigned. MetaNetX MNXR71008.
- But-2-enoyl-[acyl-carrier protein] + H+ + NADH -> Butyryl-ACP (n-C4:0ACP) + NAD+ in the cytosol. enoyl-[acyl-carrier-protein] reductase (NADH) (n-C4:0) (EC 1.3.1.9), encoded by EULG_RS09845.
- 12-methyl-trans-tridec-2-enoyl-ACP + H+ + NADH -> 12-methyl-tridecanoyl-ACP + NAD+ in the cytosol. 12-methyl-trans-tridec-2-enoyl-ACPNAD+ oxidoreductase (A-specific) (EC 1.3.1.9), encoded by EULG_RS09845. MetaNetX MNXR27723.
- 14-methyl-trans-pentadec-2-enoyl-ACP + H+ + NADH -> 14-methyl-pentadecanoyl-ACP + NAD+ in the cytosol. 14-methyl-trans-pentadec-2-enoyl-ACPNAD+ oxidoreductase (A-specific) (EC 1.3.1.9), encoded by EULG_RS09845. MetaNetX MNXR27724.
- 4-methyl-trans-pent-2-enoyl-ACP + H+ + NADH -> 4-methyl-pentanoyl-ACP + NAD+ in the cytosol. 4-methyl-trans-pent-2-enoyl-ACPNAD+ oxidoreductase (A-specific) (EC 1.3.1.9), encoded by EULG_RS09845. MetaNetX MNXR27719.
- 6-methyl-trans-hept-2-enoyl-ACP + H+ + NADH -> 6-methyl-heptanoyl-ACP + NAD+ in the cytosol. 6-methyl-trans-hept-2-enoyl-ACPNAD+ oxidoreductase (A-specific) (EC 1.3.1.9), encoded by EULG_RS09845. MetaNetX MNXR27720.
- 8-methyl-trans-non-2-enoyl-ACP + H+ + NADH -> 8-methyl-nonanoyl-ACP + NAD+ in the cytosol. 8-methyl-trans-non-2-enoyl-ACPNAD+ oxidoreductase (A-specific) (EC 1.3.1.9), encoded by EULG_RS09845. MetaNetX MNXR27721.
- 2-Methylprop-2-enoyl-CoA + H2O -> (S)-3-Hydroxyisobutyryl-CoA in the cytosol. 3-hydroxyacyl-CoA dehydratase (3-hydroxyisobutyryl-CoA) (EC 4.2.1.17), encoded by EULG_RS20160 or EULG_RS03960. MetaNetX MNXR32870.
- 2-methylcrotonoyl-CoA(4-) + H2O <-> (2S,3S)-3-hydroxy-2-methylbutanoyl-CoA(4-) in the cytosol. 2-Methylprop-2-enoyl-CoA (2-Methylbut-2-enoyl-CoA) (EC 4.2.1.17), encoded by EULG_RS03960 or EULG_RS20160. MetaNetX MNXR1873.
- (2S,3S)-3-hydroxy-2-methylbutanoyl-CoA(4-) + NAD+ <-> 2-methylacetoacetyl-CoA(4-) + H+ + NADH in the cytosol. 3-hydroxyacyl-CoA dehydrogenase (2-Methylacetoacetyl-CoA) (EC 1.1.1.35), encoded by ((EULG_RS20160 or EULG_RS03960) and unknown gene) or (EULG_RS03960 or EULG_RS20160). MetaNetX MNXR2909.
- ATP + CoA + tetradecanoate (n-C14:0) -> AMP + Diphosphate + Tetradecanoyl-CoA (n-C14:0CoA) in the cytosol. Fatty-Acid- Coenzyme A Ligase (Tetradecanoate) (EC 6.2.1.3), encoded by WP_001295492.1 or EULG_RS06965.
- ATP + CoA + Hexadecanoate (n-C16:0) -> AMP + Palmitoyl-CoA (n-C16:0CoA) + Diphosphate in the cytosol. C160 Fatty Acid Activation (EC 6.2.1.3), encoded by EULG_RS06965 or WP_001295492.1.
- ATP + CoA + Hexadecenoate (n-C16:1) <-> AMP + Hexadecenoyl-CoA (n-C16:1CoA) + Diphosphate in the cytosol. Fatty-Acid- Coenzyme A Ligase (Hexadecenoate), encoded by EULG_RS06965 or WP_001295492.1. MetaNetX MNXR99156.
- ATP + CoA + octadecanoate (n-C18:0) -> AMP + Diphosphate + Stearoyl-CoA (n-C18:0CoA) in the cytosol. C180 Fatty Acid Activation (EC 6.2.1.3), encoded by EULG_RS06965 or WP_001295492.1.
- ATP + CoA + octadecenoate (n-C18:1) -> AMP + Octadecenoyl-CoA (n-C18:1CoA) + Diphosphate in the cytosol. C181 Fatty Acid Activation (EC 6.2.1.3), encoded by WP_001295492.1 or EULG_RS06965.
- ATP + CoA + Fatty acid (Anteiso-C15:0) <-> fa4coa,Anteiso-C15:0 CoA Anteisopentadecanoyl-CoA + AMP + Diphosphate in the cytosol. fatty-acid--CoA ligase (ANTEISO15) (EC 6.2.1.3), encoded by WP_001295492.1 or EULG_RS06965. MetaNetX MNXR27602.
- ATP + CoA + Fatty acid (Anteiso-C17:0) <-> fa12coa,Anteiso-C17:0 CoA Anteisoheptadecanoyl-CoA + AMP + Diphosphate in the cytosol. fatty-acid--CoA ligase (ANTEISO17) (EC 6.2.1.3), encoded by EULG_RS06965 or WP_001295492.1. MetaNetX MNXR27605.
- ATP + CoA + Fatty acid (Iso-C14:0) <-> AMP + fa1coa,Iso-C14:0 CoA Isotetradecanoyl-CoA + Diphosphate in the cytosol. fatty-acid--CoA ligase (ISO14) (EC 6.2.1.3), encoded by WP_001295492.1 or EULG_RS06965. MetaNetX MNXR27601.
- ATP + CoA + Fatty acid (Iso-C15:0) <-> AMP + fa3coa,Iso-C15:0 CoA Isopentadecanoyl-CoA + Diphosphate in the cytosol. fatty-acid--CoA ligase (ISO15) (EC 6.2.1.3), encoded by WP_001295492.1 or EULG_RS06965. MetaNetX MNXR27603.
- ATP + CoA + Fatty acid (iso-C16:0) <-> AMP + fa6coa,Iso-C16:0 CoA Isohexadecanoyl-CoA + Diphosphate in the cytosol. fatty-acid--CoA ligase (ISO16) (EC 6.2.1.3), encoded by EULG_RS06965 or WP_001295492.1. MetaNetX MNXR27604.
- ATP + CoA + Fatty acid (Iso-C17:0) <-> AMP + fa11coa, Iso-C17:0 CoA Isoheptadecanoyl-CoA + Diphosphate in the cytosol. fatty-acid--CoA ligase (ISO17) (EC 6.2.1.3), encoded by EULG_RS06965 or WP_001295492.1. MetaNetX MNXR27606.
- Acetoacetyl-CoA + H+ + NADH <-> (S)-3-hydroxybutanoyl-CoA(4-) + NAD+ in the cytosol. 3-hydroxyacyl-CoA dehydrogenase (acetoacetyl-CoA) (EC 1.1.1.35), encoded by ((EULG_RS03960 or EULG_RS20160) and unknown gene) or (EULG_RS20160 or EULG_RS03960). MetaNetX MNXR2899.
- (S)-3-hydroxybutanoyl-CoA(4-) <-> crotonoyl-CoA(4-) + H2O in the cytosol. 3-hydroxyacyl-CoA dehydratase (3-hydroxybutanoyl-CoA) (EC 4.2.1.17), encoded by EULG_RS20160 or EULG_RS03960. MetaNetX MNXR1863.
- 3-Oxohexanoyl-CoA + H+ + NADH <-> (S)-3-Hydroxyhexanoyl-CoA + NAD+ in the cytosol. 3-hydroxyacyl-CoA dehydrogenase (3-oxohexanoyl-CoA) (EC 1.1.1.35), encoded by (unknown gene and (EULG_RS20160 or EULG_RS03960)) or (EULG_RS20160 or EULG_RS03960). MetaNetX MNXR2901.
- 3-Oxooctanoyl-CoA + H+ + NADH <-> (S)-3-Hydroxyoctanoyl-CoA + NAD+ in the cytosol. 3-hydroxyacyl-CoA dehydrogenase (3-oxooctanoyl-CoA) (EC 1.1.1.35), encoded by ((EULG_RS20160 or EULG_RS03960) and unknown gene) or (EULG_RS03960 or EULG_RS20160). MetaNetX MNXR2902.
- (S)-3-Hydroxyoctanoyl-CoA <-> H2O + trans-Oct-2-enoyl-CoA in the cytosol. 3-hydroxyacyl-CoA dehydratase (3-hydroxyoctanoyl-CoA) (EC 4.2.1.17), encoded by EULG_RS03960 or EULG_RS20160. MetaNetX MNXR1867.
- 3-Oxodecanoyl-CoA + H+ + NADH <-> (S)-3-Hydroxydecanoyl-CoA + NAD+ in the cytosol. 3-hydroxyacyl-CoA dehydrogenase (3-oxodecanoyl-CoA) (EC 1.1.1.35), encoded by ((EULG_RS03960 or EULG_RS20160) and unknown gene) or (EULG_RS20160 or EULG_RS03960). MetaNetX MNXR2903.
- (S)-3-Hydroxydecanoyl-CoA <-> trans-Dec-2-enoyl-CoA + H2O in the cytosol. 3-hydroxyacyl-CoA dehydratase (3-hydroxydecanoyl-CoA) (EC 4.2.1.17), encoded by EULG_RS03960 or EULG_RS20160. MetaNetX MNXR1868.
- 3-Oxododecanoyl-CoA + H+ + NADH <-> (S)-3-Hydroxydodecanoyl-CoA + NAD+ in the cytosol. 3-hydroxyacyl-CoA dehydrogenase (3-oxododecanoyl-CoA) (EC 1.1.1.35), encoded by ((EULG_RS03960 or EULG_RS20160) and unknown gene) or (EULG_RS20160 or EULG_RS03960). MetaNetX MNXR2904.
- (S)-3-Hydroxydodecanoyl-CoA <-> trans-Dodec-2-enoyl-CoA + H2O in the cytosol. 3-hydroxyacyl-CoA dehydratase (3-hydroxydodecanoyl-CoA) (EC 4.2.1.17), encoded by EULG_RS20160 or EULG_RS03960. MetaNetX MNXR1869.
- 3-Oxotetradecanoyl-CoA + H+ + NADH <-> (S)-3-Hydroxytetradecanoyl-CoA + NAD+ in the cytosol. 3-hydroxyacyl-CoA dehydrogenase (3-oxotetradecanoyl-CoA) (EC 1.1.1.35), encoded by (unknown gene and (EULG_RS03960 or EULG_RS20160)) or (EULG_RS20160 or EULG_RS03960). MetaNetX MNXR2905.
- (S)-3-Hydroxytetradecanoyl-CoA <-> H2O + trans-Tetradec-2-enoyl-CoA in the cytosol. 3-hydroxyacyl-CoA dehydratase (3-hydroxytetradecanoyl-CoA) (EC 4.2.1.17), encoded by EULG_RS03960 or EULG_RS20160. MetaNetX MNXR1870.
- 3-oxopalmitoyl-CoA(4-) + H+ + NADH <-> (S)-3-Hydroxyhexadecanoyl-CoA + NAD+ in the cytosol. 3-hydroxyacyl-CoA dehydrogenase (3-oxohexadecanoyl-CoA) (EC 1.1.1.35), encoded by (unknown gene and (EULG_RS20160 or EULG_RS03960)) or (EULG_RS03960 or EULG_RS20160). MetaNetX MNXR2906.
- (S)-3-Hydroxyhexadecanoyl-CoA <-> H2O + trans-Hexadec-2-enoyl-CoA in the cytosol. 3-hydroxyacyl-CoA dehydratase (3-hydroxyhexadecanoyl-CoA) (EC 4.2.1.17), encoded by EULG_RS20160 or EULG_RS03960. MetaNetX MNXR1871.
- (3S)-3-Hydroxyadipyl-CoA + NAD+ -> H+ + NADH + 3-Oxoadipyl-CoA in the cytosol. 3-hydroxyadipyl-CoA dehydrogenase (NADH) (EC 1.1.1.35), encoded by ((EULG_RS03960 or EULG_RS20160) and unknown gene) or (EULG_RS03960 or EULG_RS20160). MetaNetX MNXR60328.
- docosanoylcoa + H2O <-> CoA + Behenic acid + H+ in the cytosol. Palmitoyl Coenzyme A Hydrolase, encoded by EULG_RS04825 or EULG_RS15400. MetaNetX MNXR103463.
- H2O + tetracosanoyl-CoA (n-C24:0CoA) <-> CoA + H+ + lignocerate in the cytosol. Palmitoyl Coenzyme A Hydrolase (EC 3.1.2.2), encoded by EULG_RS04825 or EULG_RS15400.
- H2O + nervonyl coenzyme A <-> CoA + H+ + nervonate in the cytosol. RE3237, encoded by EULG_RS04825 or EULG_RS15400. MetaNetX MNXR103843.
- 11-cis-eicosenoyl-CoA + H2O <-> Eicosenoic acid + CoA + H+ in the cytosol. RE3238, encoded by EULG_RS04825 or EULG_RS15400. MetaNetX MNXR103844.
- cis-13-docosenoyl-CoA + H2O <-> CoA + docosenoic acid (C22:1) + H+ in the cytosol. RE3239, encoded by EULG_RS15400 or EULG_RS04825. MetaNetX MNXR103845.

Subsystem: Fatty acid synthesis